727.972 (emmamglass/PATHGENN): Porphyrin and chlorophyll metabolism
Organism: Haemophilus influenzae
12 reactions and 15 genes.
The model file names no subsystems; reactions are grouped by the subsystem or pathway that their identifiers have in BiGG, VMH, KEGG or MetaCyc, so a group may be only a fragment of its pathway.
Gene identifiers with a prefix, such as mlt:VC82_1483, appear to be sequence matches in KEGG and can belong to other species.

- Hydroxymethylbilane <=> UroporphyrinogenIII + H2O in the cytosol. Hydroxymethylbilane hydro-lyase(cyclizing) (EC 4.2.1.75), encoded by mlt:VC82_1483.
- 2 S-Adenosyl-L-methionine + UroporphyrinogenIII <=> Precorrin 2 + 2 S-Adenosyl-homocysteine + H+ in the cytosol. Uroporphyrinogen Methyltransferase (EC 2.1.1.107), encoded by hia:H733_0485.
- Cobalt-precorrin 5B + S-Adenosyl-L-methionine <=> Cobalt-precorrin 6 + S-Adenosyl-homocysteine + H+ in the cytosol. S-Adenosyl-L-Methionine:Cobalt-Precorrin-5B (C1)-Methyltransferase (EC 2.1.1.195), encoded by fpr:FP2_02770 or pth:PTH_0951 or fpa:FPR_29210.
- Precorrin 3B + S-Adenosyl-L-methionine <=> Precorrin 4 + S-Adenosyl-homocysteine + 2 H+ in the cytosol. S-Adenosyl-L-methionine:precorrin-3B C17-methyltransferase (EC 2.1.1.131), encoded by fva:FV113G1_14560.
- Cobalt-precorrin 3 + S-Adenosyl-L-methionine <=> Cobalt-precorrin 4 + S-Adenosyl-homocysteine + H+ in the cytosol. precorrin-3B C17-methyltransferase (EC 2.1.1.131), encoded by fva:FV113G1_14560.
- Mg + Protoporphyrin + H2O + ATP <=> Mg-protoporphyrin IX + ADP + Phosphate + 3 H+ in the cytosol. Magnesium-protoporphyrin IX chelatase (EC 6.6.1.1), encoded by geh:HYN69_05475.
- Dimethylbenzimidazole + Nicotinate ribonucleotide <=> alpha-Ribazole 5'-phosphate + H+ + Niacin in the cytosol. CobT (EC 2.4.2.21), encoded by bpsa:BBU_1201.
- 4 Fe2+ + O2 + 4 H+ <=> 4 fe3 + 2 H2O in the cytosol. Ferroxidase, Iron Ii:Oxygen Oxidoreductase (EC 1.16.3.1), encoded by saci:Sinac_7157 or ech:ECH_0312 or bsol:FSW04_14200.
- Protoporphyrin + Fe2+ <=> Heme + 2 H+ in the cytosol. FCLT (EC 4.99.1.1), encoded by hil:HICON_01330.
- 2 Bilirubin + O2 => 2 Biliverdin + 2 H2O in the cytosol. Bilirubin:oxygen oxidoreductase (EC 1.3.3.5), encoded by pue:FV140_01735.
- Co2+ + Sirohydrochlorin <=> Cobalt-precorrin 2 + 2 H+ in the cytosol. Anaerobic Cobalt Chelatase (EC 4.99.1.3), encoded by kal:KALB_1452.
- CoproporphyrinogenIII + 2 S-Adenosyl-L-methionine <=> ProtoporphyrinogenIX + 2 CO2 + 2 L-Methionine + 2 5'-Deoxyadenosine in the cytosol. Coproporphyrinogen-Iii:S-Adenosyl-L-Methionine Oxidoreductase(Decarboxylating) (EC 1.3.98.3, 1.3.99.22), encoded by cad:Curi_c18310.